Fischerella-sp-NIES-3754 (paromita98/RECONSTRUCTION-OF-GENOME-SCALE-METABOLIC-MODEL): NAD phosphorylation and dephosphorylation
Organism: an organism or community that the file does not name
13 reactions and 9 genes.

1. ATP:NAD+ 2'-phosphotransferase (rxn00077_c0), EC 2.7.1.23
   ATP + NAD -> H+ + ADP + NADP  (cytosol)
   Genes: NZ_AP017305_1_3433114_3432194 or NZ_AP017305_1_5276812_5275898

2. Glycerone phosphate phosphohydrolase (alkaline optimum) (rxn00743_c0), EC 3.1.3.1
   H2O + Glycerone-phosphate -> Phosphate + Glycerone  (cytosol)
   Genes: NZ_AP017305_1_1023098_1022202 or NZ_AP017305_1_4621625_4623148 or NZ_AP017305_1_5459345_5458533 or NZ_AP017305_1_5693575_5691746

3. thiamin monophosphate phosphohydrolase (rxn01539_c0), EC 3.1.3.1
   H2O + Thiamine phosphate -> Phosphate + Thiamin  (cytosol)
   Genes: NZ_AP017305_1_1023098_1022202 or NZ_AP017305_1_4621625_4623148 or NZ_AP017305_1_5459345_5458533 or NZ_AP017305_1_5693575_5691746

4. 4-Nitrophenyl phosphate phosphohydrolase (rxn02166_c0), EC 3.1.3.1
   H2O + 4-Nitrophenyl phosphate -> Phosphate + PNP  (cytosol)
   Genes: NZ_AP017305_1_1023098_1022202 or NZ_AP017305_1_4621625_4623148 or NZ_AP017305_1_5459345_5458533 or NZ_AP017305_1_5693575_5691746

5. 2-Amino-4-hydroxy-6-(erythro-1,2,3-trihydroxypropyl) dihydropteridine triphosphate phosphohydrolase (alkaline optimum) (rxn03167_c0), EC 3.1.3.1
   3 H2O + 7,8-Dihydroneopterin 3'-triphosphate -> 3 Phosphate + 2 H+ + Dihydroneopterin  (cytosol)
   Genes: NZ_AP017305_1_1023098_1022202 or NZ_AP017305_1_4621625_4623148 or NZ_AP017305_1_5459345_5458533 or NZ_AP017305_1_5693575_5691746

6. NAD(P) transhydrogenase (periplasm) (rxn09295_c0), EC 7.1.1.1, 1.6.1.5
   NADH [cytosol] + NADP [cytosol] + 2 H+ [extracellular space] -> 2 H+ [cytosol] + NAD [cytosol] + NADPH [cytosol]
   Genes: (NZ_AP017305_1_1145166_1143829 or NZ_AP017305_1_1962264_1960876) and NZ_AP017305_1_1963864_1962281

7. NAD kinase (GTP) (rxn10056_c0), EC 2.7.1.23
   NAD + GTP -> H+ + NADP + GDP  (cytosol)
   Genes: NZ_AP017305_1_3433114_3432194 or NZ_AP017305_1_5276812_5275898

8. NAD kinase (dATP) (rxn10057_c0), EC 2.7.1.23
   NAD + dATP -> H+ + NADP + dADP  (cytosol)
   Genes: NZ_AP017305_1_3433114_3432194 or NZ_AP017305_1_5276812_5275898

9. NAD kinase (dGTP) (rxn10058_c0), EC 2.7.1.23
   NAD + dGTP -> H+ + NADP + dGDP  (cytosol)
   Genes: NZ_AP017305_1_3433114_3432194 or NZ_AP017305_1_5276812_5275898

10. NAD kinase (dCTP) (rxn10059_c0), EC 2.7.1.23
   NAD + dCTP -> H+ + NADP + dCDP  (cytosol)
   Genes: NZ_AP017305_1_3433114_3432194 or NZ_AP017305_1_5276812_5275898

11. NAD kinase (dTTP) (rxn10060_c0), EC 2.7.1.23
   NAD + TTP -> H+ + NADP + dTDP  (cytosol)
   Genes: NZ_AP017305_1_3433114_3432194 or NZ_AP017305_1_5276812_5275898

12. alkaline phosphatase (rxn25123_c0), EC 3.1.3.1
   H2O + ethylphosphate -> Phosphate + Ethanol  (cytosol)
   Genes: NZ_AP017305_1_1023098_1022202 or NZ_AP017305_1_4621625_4623148 or NZ_AP017305_1_5459345_5458533 or NZ_AP017305_1_5693575_5691746

13. TRANS-RXN0-277.cp (rxn27378_c0), EC 7.1.1.1, 1.6.1.5
   NADH [cytosol] + NADP [cytosol] + H+ [extracellular space] -> H+ [cytosol] + NAD [cytosol] + NADPH [cytosol]
   Genes: (NZ_AP017305_1_1145166_1143829 or NZ_AP017305_1_1962264_1960876) and NZ_AP017305_1_1963864_1962281